One subsystem of The Consensus Genome-Scale Metabolic Model of Yeast (vttresearch/Comp2GPR), a genome-scale metabolic model of Saccharomyces cerevisiae S288C: 4 reactions and 1 gene.

1. 4PP-IP5 pyrophosphorylation to 4,5-PP2-IP4, EC 2.7.4.21
   4-diphospho-1D-myo-inositol pentakisphosphate + ATP + H+ → 4,5-bis(diphospho)-1D-myo-inositol tetrakisphosphate + ADP  (cytoplasm)
   Genes: KCS1
   Evidence: PMID 17412958
   Note: model.S(601,57) curated (PR #222) | model.S(610,57) curated (PR #222)

2. 5-diphosphoinositol-1,2,3,4,6-pentakisphosphate synthase, EC 2.7.4.21
   ATP + myo-inositol hexakisphosphate → 5-diphospho-1D-myo-inositol pentakisphosphate + ADP  (cytoplasm)
   Genes: KCS1
   Evidence: PMID 11956213
   KEGG R09087; MetaNetX MNXR101584
   Note: model.S(601,66) curated (PR #222)

3. 6PP-IP5 pyrophosphorylation to 5,6-PP2-IP4, EC 2.7.4.21
   6-diphospho-1D-myo-inositol pentakisphosphate + ATP + H+ → 5,6-bis(diphospho)-1D-myo-inositol tetrakisphosphate + ADP  (cytoplasm)
   Genes: KCS1
   Evidence: PMID 17412958
   Note: alternative MetaNetX ID MNXR112453 (PR #220) | alternative KEGG ID R08964 (PR #220) | model.S(601,76) curated (PR #222) | model.S(610,76) curated (PR #222)

4. diphosphoinositol-1,3,4,6-tetrakisphosphate synthase, EC 2.7.4.21
   ATP + 2 H+ + myo-inositol 1,3,4,5,6-pentakisphosphate + 2 phosphate → 5,6-bis(diphospho)-1D-myo-inositol tetrakisphosphate + ADP + 2 H2O  (cytoplasm)
   Genes: KCS1
   Evidence: PMID 11956213
   Note: model.S(601,315) curated (PR #222)

Subsystem: Phosphatidylinositol signaling system